Metabolic pathways - Frederiksenia canicola (part 4 of 6)
KEGG pathway fcl01100
Organism: Frederiksenia canicola (Prokaryotes > Bacteria > other Gammaproteobacteria > Frederiksenia)
The steps and any description are KEGG's general ones. This genome's genes are matched to them by orthology.

## Phenylalanine biosynthesis, chorismate => phenylpyruvate => phenylalanine (module M00024, partly present)
3) Phenylpyruvate <=> L-Phenylalanine. L-Phenylalanine + 2-Oxoglutarate <=> Phenylpyruvate + L-Glutamate (R00694, EC 2.6.1.1, 2.6.1.9). Catalysed by aspartate aminotransferase: A4G17_07445; histidinol-phosphate aminotransferase: A4G17_00900, A4G17_07540.

## Tyrosine biosynthesis, chorismate => HPP => tyrosine (module M00025, partly present)
1) Chorismate <=> Prephenate. Reaction R01715 (A4G17_05125, A4G17_06375), as in step 1 of module M00024.
2) Prephenate <=> 3-(4-Hydroxyphenyl)pyruvate. Prephenate + NAD+ <=> 3-(4-Hydroxyphenyl)pyruvate + CO2 + NADH + H+ (R01728, EC 1.3.1.12). Catalysed by chorismate mutase / prephenate dehydrogenase: A4G17_06375.
3) 3-(4-Hydroxyphenyl)pyruvate <=> L-Tyrosine. L-Tyrosine + 2-Oxoglutarate <=> 3-(4-Hydroxyphenyl)pyruvate + L-Glutamate (R00734, EC 2.6.1.1, 2.6.1.9). Catalysed by aspartate aminotransferase: A4G17_07445; histidinol-phosphate aminotransferase: A4G17_00900, A4G17_07540.

## C1-unit interconversion, prokaryotes (module M00140, partly present)
1) Tetrahydrofolate <=> 5,10-Methylenetetrahydrofolate. 5,10-Methylenetetrahydrofolate + Glycine + H2O <=> Tetrahydrofolate + L-Serine (R00945, EC 2.1.2.1). Catalysed by glycine hydroxymethyltransferase: glyA (A4G17_08950).
2) 5,10-Methylenetetrahydrofolate <=> 5,10-Methenyltetrahydrofolate. 5,10-Methylenetetrahydrofolate + NADP+ <=> 5,10-Methenyltetrahydrofolate + NADPH (R01220, EC 1.5.1.5). Catalysed by methylenetetrahydrofolate dehydrogenase (NADP+) / methenyltetrahydrofolate cyclohydrolase: A4G17_07000.
3) 5,10-Methenyltetrahydrofolate <=> 10-Formyltetrahydrofolate. 5,10-Methenyltetrahydrofolate + H2O <=> 10-Formyltetrahydrofolate + H+ (R01655, EC 3.5.4.9). Catalysed by methylenetetrahydrofolate dehydrogenase (NADP+) / methenyltetrahydrofolate cyclohydrolase: A4G17_07000.
4) 10-Formyltetrahydrofolate <=> Tetrahydrofolate. Reaction R00943. No gene is listed for this step.

## C4-dicarboxylic acid cycle, phosphoenolpyruvate carboxykinase type (module M00170, partly present)
1) Phosphoenolpyruvate <=> Oxaloacetate. Orthophosphate + Oxaloacetate <=> H2O + Phosphoenolpyruvate + CO2 (R00345, EC 4.1.1.31). Catalysed by phosphoenolpyruvate carboxylase: A4G17_06805.
2) Oxaloacetate <=> L-Aspartate. L-Aspartate + 2-Oxoglutarate <=> Oxaloacetate + L-Glutamate (R00355, EC 2.6.1.1). Catalysed by aspartate aminotransferase: A4G17_07445.
3) L-Aspartate <=> Oxaloacetate. Reaction R00355 (A4G17_07445), as in step 2 of module M00170.
4) Oxaloacetate <=> Phosphoenolpyruvate. Reaction R00341 (A4G17_08565), as in step 1 of module M00003.

## Isoleucine biosynthesis, pyruvate => 2-oxobutanoate (module M00535, partly present)
1) Pyruvate <=> (R)-2-Methylmalate. Reaction R07399. No gene is listed for this step.
2) (R)-2-Methylmalate <=> 2-Methylmaleate. (R)-2-Methylmalate <=> 2-Methylmaleate + H2O (R03896, EC 4.2.1.35). Catalysed by 3-isopropylmalate/(R)-2-methylmalate dehydratase large subunit: A4G17_09400; 3-isopropylmalate/(R)-2-methylmalate dehydratase small subunit: A4G17_09395.
3) 2-Methylmaleate <=> D-erythro-3-Methylmalate. 2-Methylmaleate + H2O <=> D-erythro-3-Methylmalate (R03898, EC 4.2.1.35). Catalysed by 3-isopropylmalate/(R)-2-methylmalate dehydratase large subunit: A4G17_09400; 3-isopropylmalate/(R)-2-methylmalate dehydratase small subunit: A4G17_09395.
4) D-erythro-3-Methylmalate <=> 2-Oxobutanoate. 2-Oxobutanoate + CO2 + NADH + H+ <=> D-erythro-3-Methylmalate + NAD+ (R00994, EC 1.1.1.85). Catalysed by 3-isopropylmalate dehydrogenase: A4G17_07850.

## Dissimilatory nitrate reduction, nitrate => ammonia (module M00530, partly present)
1) Nitrate <=> Nitrite. Nitrite + Acceptor + H2O <=> Nitrate + Reduced acceptor (R00798, EC 1.7.99.-). Catalysed by nitrate reductase (cytochrome): A4G17_04225; nitrate reductase (cytochrome), electron transfer subunit: A4G17_04240. Alternatively: 2 Ferrocytochrome + Nitrate <=> 2 Ferricytochrome + Nitrite + H2O (R03071, EC 1.9.6.1). Catalysed by nitrate reductase (cytochrome): A4G17_04225.
2) Nitrite <=> Ammonia. Ammonia + 2 H2O + 6 Ferricytochrome c <=> Nitrite + 6 Ferrocytochrome c + 6 H+ (R05712, EC 1.7.2.2). Catalysed by nitrite reductase (cytochrome c-552): nitrite reductase (cytochrome (A4G17_00835).

## Cysteine biosynthesis, methionine => cysteine (module M00609, partly present)
1) L-Methionine <=> S-Adenosyl-L-methionine. Orthophosphate + Diphosphate + S-Adenosyl-L-methionine <=> ATP + L-Methionine + H2O (R00177, EC 2.5.1.6). Catalysed by S-adenosylmethionine synthetase: A4G17_06300.
2) S-Adenosyl-L-methionine <=> S-Adenosyl-L-homocysteine. Reaction R10404. No gene is listed for this step.
3) S-Adenosyl-L-homocysteine <=> S-Ribosyl-L-homocysteine. S-Adenosyl-L-homocysteine + H2O <=> S-Ribosyl-L-homocysteine + Adenine (R00194, EC 3.2.2.9). Catalysed by adenosylhomocysteine nucleosidase: A4G17_02435.
4) S-Ribosyl-L-homocysteine <=> L-Homocysteine. S-Ribosyl-L-homocysteine <=> (S)-4,5-Dihydroxypentane-2,3-dione + L-Homocysteine (R01291, EC 4.4.1.21). Catalysed by S-ribosylhomocysteine lyase: A4G17_04795.
5) L-Homocysteine <=> L-Cystathionine. Reaction R10305. No gene is listed for this step.
6) L-Cystathionine <=> L-Cysteine. Reaction R01001. No gene is listed for this step.

## Thiamine biosynthesis, archaea, AIR (+ NAD+) => TMP/TPP (module M00896, partly present)
1) Glycine + NAD+ <=> ADP-5-ethyl-4-methylthiazole-2-carboxylate. Reaction R12026. No gene is listed for this step.
2) ADP-5-ethyl-4-methylthiazole-2-carboxylate <=> 2-(2-Carboxy-4-methylthiazol-5-yl)ethyl phosphate. Reaction R10711. No gene is listed for this step.
3) New starting compound: Aminoimidazole ribotide <=> 4-Amino-2-methyl-5-(phosphooxymethyl)pyrimidine. Reaction R03472. No gene is listed for this step.
4) 4-Amino-2-methyl-5-(phosphooxymethyl)pyrimidine <=> 4-Amino-5-hydroxymethyl-2-methylpyrimidine diphosphate. Reaction R04509 (A4G17_03085), as in step 3 of module M00899.
5) 4-Amino-5-hydroxymethyl-2-methylpyrimidine diphosphate + 2-(2-Carboxy-4-methylthiazol-5-yl)ethyl phosphate <=> Thiamin monophosphate. 4-Amino-5-hydroxymethyl-2-methylpyrimidine diphosphate + 2-(2-Carboxy-4-methylthiazol-5-yl)ethyl phosphate <=> Thiamin monophosphate + Diphosphate + CO2 (R10712, EC 2.5.1.3). Catalysed by thiamine-phosphate pyrophosphorylase: A4G17_03080.
6) Thiamin monophosphate <=> Thiamin diphosphate. ATP + Thiamin monophosphate <=> ADP + Thiamin diphosphate (R00617, EC 2.7.4.16). Catalysed by thiamine-monophosphate kinase: A4G17_09855.

## C10-C20 isoprenoid biosynthesis, bacteria (module M00364, partly present)
1) Dimethylallyl diphosphate + Isopentenyl diphosphate <=> Geranyl diphosphate. Dimethylallyl diphosphate + Isopentenyl diphosphate <=> Diphosphate + Geranyl diphosphate (R01658, EC 2.5.1.1). Catalysed by farnesyl diphosphate synthase: A4G17_07855.
2) Geranyl diphosphate + Isopentenyl diphosphate <=> trans,trans-Farnesyl diphosphate. Geranyl diphosphate + Isopentenyl diphosphate <=> Diphosphate + trans,trans-Farnesyl diphosphate (R02003, EC 2.5.1.10). Catalysed by farnesyl diphosphate synthase: A4G17_07855.
3) trans,trans-Farnesyl diphosphate + Isopentenyl diphosphate <=> Geranylgeranyl diphosphate. Reaction R02061. No gene is listed for this step.

## Guanine ribonucleotide degradation, GMP => Urate (module M00959, partly present)
1) GMP <=> Guanosine. GMP + H2O <=> Guanosine + Orthophosphate (R01227, EC 3.1.3.5). Catalysed by 5'/3'-nucleotidase: A4G17_02695; 5'-nucleotidase / UDP-sugar diphosphatase: ushA.
2) Guanosine <=> Guanine. Guanosine + Orthophosphate <=> Guanine + alpha-D-Ribose 1-phosphate (R02147, EC 2.4.2.1). Catalysed by purine-nucleoside phosphorylase: A4G17_04720; purine-nucleoside/S-methyl-5'-thioadenosine phosphorylase / adenosine deaminase: A4G17_06400.
3) Guanine <=> Xanthine. Reaction R01676. No gene is listed for this step.
4) Xanthine <=> Urate. Reaction R02103 or R02107. No gene is listed for this step.

## GDP-DDmanHep biosynthesis, sedoheptulose-7P => GDP-DDmanHep (module M01028, partly present)
1) Sedoheptulose 7-phosphate <=> D-glycero-alpha-D-manno-Heptose 7-phosphate (R09769, EC 5.3.1.28). Catalysed by D-sedoheptulose 7-phosphate isomerase: A4G17_06945.
2) D-glycero-alpha-D-manno-Heptose 7-phosphate <=> D-glycero-alpha-D-manno-Heptose 1,7-bisphosphate. Reaction R09770. No gene is listed for this step.
3) D-glycero-alpha-D-manno-Heptose 1,7-bisphosphate <=> D-glycero-alpha-D-manno-Heptose 1-phosphate. D-glycero-alpha-D-manno-Heptose 1,7-bisphosphate + H2O <=> D-glycero-alpha-D-manno-Heptose 1-phosphate + Orthophosphate (R09771, EC 3.1.3.83). Catalysed by D-glycero-D-manno-heptose 1,7-bisphosphate phosphatase: A4G17_09220.
4) D-glycero-alpha-D-manno-Heptose 1-phosphate <=> GDP-D-glycero-alpha-D-manno-heptose. Reaction R09772. No gene is listed for this step.

## GDP-Man biosynthesis, Fru-6P => GDP-Man (module M01000, partly present)
1) D-Fructose 6-phosphate <=> D-Mannose 6-phosphate. D-Mannose 6-phosphate <=> D-Fructose 6-phosphate (R00772, EC 5.3.1.8). Catalysed by mannose-6-phosphate isomerase: A4G17_01030.
2) D-Mannose 6-phosphate <=> D-Mannose 1-phosphate (R01818, EC 5.4.2.8). Catalysed by phosphomannomutase: A4G17_03365.
3) D-Mannose 1-phosphate <=> GDP-mannose. Reaction R00885. No gene is listed for this step.

## Further reactions
- 3-Oxopropanoate <=> 3-Hydroxypropanoate. 3-Hydroxypropanoate + NADP+ <=> 3-Oxopropanoate + NADPH + H+ (R09289, EC 1.1.1.-). Catalysed by 3-hydroxy acid dehydrogenase / malonic semialdehyde reductase: A4G17_06575.
- 3-Hydroxypropionyl-CoA <=> Propenoyl-CoA. 3-Hydroxypropionyl-CoA <=> Propenoyl-CoA + H2O (R03045, EC 4.2.1.17). Catalysed by 3-hydroxyacyl-CoA dehydrogenase / enoyl-CoA hydratase / 3-hydroxybutyryl-CoA epimerase: A4G17_05655.
- 2-Hydroxymuconate <=> gamma-Oxalocrotonate (R03966, EC 5.3.2.6). Catalysed by 4-oxalocrotonate tautomerase: A4G17_10030.
- Acetaldehyde <=> Acetyl-CoA. Acetaldehyde + CoA + NAD+ <=> Acetyl-CoA + NADH + H+ (R00228, EC 1.2.1.10). Catalysed by acetaldehyde dehydrogenase / alcohol dehydrogenase: A4G17_05945.
- 2-Hydroxy-5-methyl-cis,cis-muconate <=> 2-Oxo-5-methyl-cis-muconate (R05389, EC 5.3.2.6). Catalysed by 4-oxalocrotonate tautomerase: A4G17_10030.
- 3-Oxo-OPC8-CoA <=> OPC6-CoA. OPC6-CoA + Acetyl-CoA <=> CoA + 3-Oxo-OPC8-CoA (R07891, EC 2.3.1.16). Catalysed by acetyl-CoA acyltransferase: A4G17_05650.
- 3-Oxo-OPC6-CoA <=> OPC4-CoA. OPC4-CoA + Acetyl-CoA <=> CoA + 3-Oxo-OPC6-CoA (R07895, EC 2.3.1.16). Catalysed by acetyl-CoA acyltransferase: A4G17_05650.
- 3-Oxo-OPC4-CoA <=> (+)-7-Isojasmonic acid CoA. (+)-7-Isojasmonic acid CoA + Acetyl-CoA <=> CoA + 3-Oxo-OPC4-CoA (R07899, EC 2.3.1.16). Catalysed by acetyl-CoA acyltransferase: A4G17_05650.
- 2-Oxoglutarate <=> L-Glutamate. L-Glutamate + NADP+ + H2O <=> 2-Oxoglutarate + Ammonia + NADPH + H+ (R00248, EC 1.4.1.4). Catalysed by glutamate dehydrogenase (NADP+): A4G17_08740.
- D-Erythrose 4-phosphate + Glycerone phosphate <=> Sedoheptulose 1,7-bisphosphate. Sedoheptulose 1,7-bisphosphate <=> Glycerone phosphate + D-Erythrose 4-phosphate (R01829, EC 4.1.2.13). Catalysed by fructose-bisphosphate aldolase, class II: A4G17_05345.
- 5'-Methylthioadenosine <=> 5-Methylthio-D-ribose. 5'-Methylthioadenosine + H2O <=> Adenine + 5-Methylthio-D-ribose (R01401, EC 3.2.2.9). Catalysed by adenosylhomocysteine nucleosidase: A4G17_02435.
- 5'-Methylthioadenosine <=> S-Methyl-5-thio-D-ribose 1-phosphate. 5'-Methylthioadenosine + Orthophosphate <=> Adenine + S-Methyl-5-thio-D-ribose 1-phosphate (R01402, EC 2.4.2.28). Catalysed by purine-nucleoside/S-methyl-5'-thioadenosine phosphorylase / adenosine deaminase: A4G17_06400.
- Uroporphyrinogen III <=> Precorrin 2. 2 S-Adenosyl-L-methionine + Uroporphyrinogen III <=> 2 S-Adenosyl-L-homocysteine + Precorrin 2 (R03194, EC 2.1.1.107). Catalysed by uroporphyrin-III C-methyltransferase: A4G17_05995.
- trans-Anhydromevalonate 5-phosphate <=> Isopentenyl phosphate. trans-Anhydromevalonate 5-phosphate <=> Isopentenyl phosphate + CO2 (R12895, EC 4.1.1.126). Catalysed by flavin prenyltransferase: A4G17_08380.
- (5S,6S)-6-Amino-5-hydroxycyclohexa-1,3-diene-1-carboxylate <=> (1R,6S)-6-Amino-5-oxocyclohex-2-ene-1-carboxylate (R09707, EC 5.3.3.17). Catalysed by trans-2,3-dihydro-3-hydroxyanthranilate isomerase: A4G17_04320.
- L-Lysine <=> D-Lysine (R00460, EC 5.1.1.10). Catalysed by amino-acid racemase: A4G17_04595.
- D-Glycerate <=> 2-Phospho-D-glycerate. D-Glycerate + ATP <=> 2-Phospho-D-glycerate + ADP (R08572, EC 2.7.1.165). Catalysed by glycerate 2-kinase: A4G17_08185.
- 2-Phosphoglycolate <=> Glycolate. 2-Phosphoglycolate + H2O <=> Glycolate + Orthophosphate (R01334, EC 3.1.3.18). Catalysed by phosphoglycolate phosphatase: A4G17_02090.
- Glycine <=> Ammonia. Glycine + Tetrahydrofolate + NAD+ <=> 5,10-Methylenetetrahydrofolate + Ammonia + CO2 + NADH + H+ (R01221, EC 1.4.1.27). Catalysed by dihydrolipoyl dehydrogenase: A4G17_08125.
- Uridine <=> alpha-D-Ribose 1-phosphate. Uridine + Orthophosphate <=> Uracil + alpha-D-Ribose 1-phosphate (R01876, EC 2.4.2.3). Catalysed by uridine phosphorylase: A4G17_03130.
- D-Ribulose 1-phosphate <=> Glycerone phosphate. D-Ribulose 1-phosphate <=> Glycerone phosphate + Glycolaldehyde (R12696, EC 4.1.2.17). Catalysed by L-fuculose-phosphate aldolase: A4G17_02235.
- Riboflavin <=> FMN. ATP + Riboflavin <=> ADP + FMN (R00549, EC 2.7.1.26). Catalysed by riboflavin kinase / FMN adenylyltransferase: A4G17_04050.
- FMN <=> FAD. ATP + FMN <=> Diphosphate + FAD (R00161, EC 2.7.7.2). Catalysed by riboflavin kinase / FMN adenylyltransferase: A4G17_04050.
- Adenylyl-[sulfur-carrier protein] <=> Thiocarboxy-[sulfur-carrier protein]. [Enzyme]-S-sulfanylcysteine + Adenylyl-[sulfur-carrier protein] + Reduced acceptor <=> AMP + Thiocarboxy-[sulfur-carrier protein] + [Enzyme]-cysteine + Acceptor (R07461, EC 2.8.1.4). Catalysed by tRNA uracil 4-sulfurtransferase: A4G17_09135.
- 5-Carboxy-2-pentenoyl-CoA <=> (3S)-3-Hydroxyadipyl-CoA. 5-Carboxy-2-pentenoyl-CoA + H2O <=> (3S)-3-Hydroxyadipyl-CoA (R06942, EC 4.2.1.17). Catalysed by 3-hydroxyacyl-CoA dehydrogenase / enoyl-CoA hydratase / 3-hydroxybutyryl-CoA epimerase: A4G17_05655.
- (3S)-3-Hydroxyadipyl-CoA <=> 3-Oxoadipyl-CoA. (3S)-3-Hydroxyadipyl-CoA + NAD+ <=> 3-Oxoadipyl-CoA + NADH + H+ (R06941, EC 1.1.1.35). Catalysed by 3-hydroxyacyl-CoA dehydrogenase / enoyl-CoA hydratase / 3-hydroxybutyryl-CoA epimerase: A4G17_05655.
- 3-Oxoadipyl-CoA <=> Succinyl-CoA. Succinyl-CoA + Acetyl-CoA <=> CoA + 3-Oxoadipyl-CoA (R00829, EC 2.3.1.16). Catalysed by acetyl-CoA acyltransferase: A4G17_05650.
- Coproporphyrin III <=> Fe-coproporphyrin III. Fe-coproporphyrin III + 2 H+ <=> Coproporphyrin III + Fe2+ (R11329, EC 4.99.1.9). Catalysed by protoporphyrin/coproporphyrin ferrochelatase: A4G17_03735.
- Nicotinate D-ribonucleotide <=> Deamino-NAD+. ATP + Nicotinate D-ribonucleotide <=> Diphosphate + Deamino-NAD+ (R03005, EC 2.7.7.1). Catalysed by HTH-type transcriptional regulator, transcriptional repressor of NAD biosynthesis genes: A4G17_04020.
- (Z)-But-2-ene-1,2,3-tricarboxylate <=> (2S,3R)-3-Hydroxybutane-1,2,3-tricarboxylate. (2S,3R)-3-Hydroxybutane-1,2,3-tricarboxylate <=> (Z)-But-2-ene-1,2,3-tricarboxylate + H2O (R04425, EC 4.2.1.99). Catalysed by aconitate hydratase 2 / 2-methylisocitrate dehydratase: A4G17_07475.
- L-Leucine <=> 4-Methyl-2-oxopentanoate. L-Leucine + 2-Oxoglutarate <=> 4-Methyl-2-oxopentanoate + L-Glutamate (R01090, EC 2.6.1.42). Catalysed by branched-chain amino acid aminotransferase: A4G17_05555.
- N-Acetyl-L-citrulline <=> L-Citrulline. N-Acetyl-L-citrulline + H2O <=> Acetate + L-Citrulline (R09107, EC 3.5.1.16). Catalysed by acetylornithine deacetylase: A4G17_06290.
- Anthraniloyl-CoA <=> 2-Methylquinolin-4-ol. Anthraniloyl-CoA + 2 Malonyl-CoA <=> 2-Methylquinolin-4-ol + 3 CO2 + 3 CoA (R12049, EC 2.3.1.-). Catalysed by acyl carrier protein: A4G17_00925.
- Indoleglycerol phosphate <=> Indole. Indoleglycerol phosphate <=> Indole + D-Glyceraldehyde 3-phosphate (R02340, EC 4.2.1.20). Catalysed by tryptophan synthase beta chain: A4G17_01690.
- Acetate <=> Acetyl-CoA. ATP + Acetate + CoA <=> AMP + Diphosphate + Acetyl-CoA (R00235, EC 6.2.1.1). Catalysed by acetyl-CoA synthetase: A4G17_03360.
- L-Gulonate <=> L-Gulono-1,4-lactone. L-Gulono-1,4-lactone + H2O <=> L-Gulonate (R02933, EC 3.1.1.17). Catalysed by gluconolactonase: A4G17_02960.
- 5,10-Methylenetetrahydrofolate <=> 5-Methyltetrahydrofolate. 5-Methyltetrahydrofolate + NAD+ <=> 5,10-Methylenetetrahydrofolate + NADH + H+ (R07168, EC 1.5.1.54). Catalysed by methylenetetrahydrofolate reductase (NADH): A4G17_07465.
- 2-Oxo-3-hydroxy-4-phosphobutanoate <=> O-Phospho-4-hydroxy-L-threonine. O-Phospho-4-hydroxy-L-threonine + 2-Oxoglutarate <=> 2-Oxo-3-hydroxy-4-phosphobutanoate + L-Glutamate (R05085, EC 2.6.1.52). Catalysed by phosphoserine aminotransferase: A4G17_07530.
- Thiamin monophosphate <=> Thiamine. Thiamin monophosphate + H2O <=> Thiamine + Orthophosphate (R02135, EC 3.1.3.100). Catalysed by ribosome biogenesis GTPase / thiamine phosphate phosphatase: A4G17_09700.
- 7,8-Diaminononanoate <=> Dethiobiotin. ATP + 7,8-Diaminononanoate + CO2 <=> ADP + Orthophosphate + Dethiobiotin (R03182, EC 6.3.3.3). Catalysed by dethiobiotin synthetase: A4G17_07625.
- Dethiobiotin <=> Biotin. Dethiobiotin + Sulfur donor + 2 S-Adenosyl-L-methionine + 2 e- + 2 H+ <=> Biotin + 2 L-Methionine + 2 5'-Deoxyadenosine (R01078, EC 2.8.1.6). Catalysed by biotin synthase: A4G17_09580.
- L-Threonine <=> 2-Oxobutanoate. L-Threonine <=> 2-Oxobutanoate + Ammonia (R00996, EC 4.3.1.19). Catalysed by threonine dehydratase: A4G17_00955.
- 7,8-Dihydroneopterin 3'-triphosphate <=> 6-Pyruvoyltetrahydropterin. 7,8-Dihydroneopterin 3'-triphosphate <=> 6-Pyruvoyltetrahydropterin + Triphosphate (R04286, EC 4.2.3.12). Catalysed by 6-pyruvoyltetrahydropterin/6-carboxytetrahydropterin synthase: A4G17_05380.
- N-Acetyl-D-mannosamine <=> N-Acetyl-D-mannosamine 6-phosphate. ATP + N-Acetyl-D-mannosamine <=> ADP + N-Acetyl-D-mannosamine 6-phosphate (R02705, EC 2.7.1.60). Catalysed by N-acylmannosamine kinase: A4G17_04740.
- N-Acetylneuraminate <=> CMP-N-acetylneuraminate. CTP + N-Acetylneuraminate <=> Diphosphate + CMP-N-acetylneuraminate (R01117, EC 2.7.7.43). Catalysed by N-acylneuraminate cytidylyltransferase: A4G17_09125.
- Indoleglycerol phosphate <=> L-Tryptophan. L-Serine + Indoleglycerol phosphate <=> L-Tryptophan + D-Glyceraldehyde 3-phosphate + H2O (R02722, EC 4.2.1.20). Catalysed by tryptophan synthase beta chain: A4G17_01690.
- (2R)-3-Sulfolactate <=> 3-Sulfopyruvate. (2R)-3-Sulfolactate + NAD+ <=> 3-Sulfopyruvate + NADH + H+ (R07136, EC 1.1.1.37). Catalysed by malate dehydrogenase: A4G17_09565.
- L-Arginine <=> L-Ornithine + Urea. L-Arginine + H2O <=> L-Ornithine + Urea (R00551, EC 3.5.3.1). Catalysed by arginase: A4G17_03905.
- L-Aspartate 4-semialdehyde <=> L-2,4-Diaminobutanoate. L-Glutamate + L-Aspartate 4-semialdehyde <=> 2-Oxoglutarate + L-2,4-Diaminobutanoate (R06977, EC 2.6.1.76). Catalysed by diaminobutyrate-2-oxoglutarate transaminase: A4G17_01320.
- O-Phospho-L-homoserine <=> L-Threonine. O-Phospho-L-homoserine + H2O <=> L-Threonine + Orthophosphate (R01466, EC 4.2.3.1). Catalysed by threonine synthase: A4G17_03825.
- Reduced FMN <=> FMN. Reduced FMN + NAD+ <=> FMN + NADH + H+ (R05705, EC 1.5.1.36). Catalysed by flavin reductase (NADH): A4G17_04940.
- L-Serine <=> Pyruvate. L-Serine <=> Pyruvate + Ammonia (R00220, EC 4.3.1.17, 4.3.1.19). Catalysed by L-serine dehydratase: A4G17_06670; threonine dehydratase: A4G17_00955.
- 8-Amino-7-(carboxyamino)nonanoate <=> Dethiobiotin. 8-Amino-7-(carboxyamino)nonanoate + ATP <=> Dethiobiotin + ADP + Orthophosphate (R12934, EC 6.3.3.3). Catalysed by dethiobiotin synthetase: A4G17_07625.
- Decaprenol phosphate + UDP-N-acetyl-D-glucosamine <=> GlcNAc-pyrophosphoryldecaprenol. UDP-N-acetyl-D-glucosamine + Decaprenol phosphate <=> UMP + GlcNAc-pyrophosphoryldecaprenol (R12075, EC 2.7.8.35). Catalysed by UDP-GlcNAc:undecaprenyl-phosphate/decaprenyl-phosphate GlcNAc-1-phosphate transferase: A4G17_03515.
- S-Adenosyl-L-homocysteine <=> L-Homocysteine. S-Adenosyl-L-homocysteine + H2O <=> Adenosine + L-Homocysteine (R00192, EC 3.13.2.1). Catalysed by adenosylhomocysteinase: A4G17_05160.
- 1D-myo-Inositol 3-phosphate <=> myo-Inositol. 1D-myo-Inositol 3-phosphate + H2O <=> myo-Inositol + Orthophosphate (R01187, EC 3.1.3.25). Catalysed by myo-inositol-1(or 4)-monophosphatase: A4G17_06095.
- gamma-L-Glutamylputrescine <=> gamma-Glutamyl-gamma-aminobutyraldehyde. gamma-L-Glutamylputrescine + H2O + Oxygen <=> gamma-Glutamyl-gamma-aminobutyraldehyde + Ammonia + Hydrogen peroxide (R07415, EC 1.4.3.-). Catalysed by gamma-glutamylputrescine oxidase: A4G17_04780.
- (S)-Malate <=> Pyruvate + CO2. (S)-Malate + NADP+ <=> Pyruvate + CO2 + NADPH + H+ (R00216, EC 1.1.1.40). Catalysed by malate dehydrogenase (oxaloacetate-decarboxylating)(NADP+): A4G17_08490.
- Dihydrolipoylprotein <=> Lipoylprotein. Dihydrolipoylprotein + NAD+ <=> Lipoylprotein + NADH + H+ (R03815, EC 1.8.1.4). Catalysed by dihydrolipoyl dehydrogenase: A4G17_08125.
- sn-Glycerol 3-phosphate <=> 1-Acyl-sn-glycerol 3-phosphate. sn-Glycerol 3-phosphate + Acyl-CoA <=> 1-Acyl-sn-glycerol 3-phosphate + CoA (R00851, EC 2.3.1.15). Catalysed by glycerol-3-phosphate O-acyltransferase: A4G17_04970.
- 1-Acyl-sn-glycerol 3-phosphate <=> Phosphatidate. Phosphatidate + CoA <=> 1-Acyl-sn-glycerol 3-phosphate + Acyl-CoA (R02241, EC 2.3.1.51). Catalysed by 1-acyl-sn-glycerol-3-phosphate acyltransferase: A4G17_01670.
- 1,6-Anhydro-N-acetyl-beta-muramate <=> N-Acetylmuramic acid 6-phosphate. ATP + 1,6-Anhydro-N-acetyl-beta-muramate + H2O <=> ADP + N-Acetylmuramic acid 6-phosphate (R12755, EC 2.7.1.170). Catalysed by anhydro-N-acetylmuramic acid kinase: A4G17_06840.
- L-Ornithine <=> D-Ornithine (R00672, EC 5.1.1.10). Catalysed by amino-acid racemase: A4G17_04595.
- L-Arogenate <=> L-Phenylalanine. L-Arogenate <=> L-Phenylalanine + H2O + CO2 (R00691, EC 4.2.1.51). Catalysed by chorismate mutase / prephenate dehydratase: A4G17_05125.
- N-Acetyl-D-glucosamine <=> N-Acetyl-D-glucosamine 6-phosphate. ATP + N-Acetyl-D-glucosamine <=> ADP + N-Acetyl-D-glucosamine 6-phosphate (R01201, EC 2.7.1.59). Catalysed by N-acetylglucosamine kinase: A4G17_06700.
- Starch <=> D-Glucose 1-phosphate. Starch + Orthophosphate <=> Amylose + D-Glucose 1-phosphate (R02111, EC 2.4.1.1). Catalysed by glycogen phosphorylase: A4G17_04925, A4G17_08825; 4-alpha-glucanotransferase: A4G17_03700; glycogen debranching enzyme: A4G17_08450.
- UDP-alpha-D-galactose <=> UDP-alpha-D-galactofuranose (R00505, EC 5.4.99.9). Catalysed by UDP-galactopyranose mutase: A4G17_00730.
- Hexadecanoic acid <=> Palmitoyl-CoA. ATP + Hexadecanoic acid + CoA <=> AMP + Palmitoyl-CoA + Diphosphate (R01280, EC 6.2.1.3). Catalysed by long-chain-fatty-acid---CoA ligase: A4G17_03435, A4G17_08260.
- D-Ribose 5-phosphate <=> 5-Phospho-alpha-D-ribose 1-diphosphate. ATP + D-Ribose 5-phosphate <=> AMP + 5-Phospho-alpha-D-ribose 1-diphosphate (R01049, EC 2.7.6.1). Catalysed by ribose-phosphate pyrophosphokinase: A4G17_08605.
- 2-Oxoadipate <=> Glutaryl-CoA. 2-Oxoadipate + CoA + NAD+ <=> Glutaryl-CoA + CO2 + NADH + H+ (R01933, EC 1.2.1.-). Catalysed by dihydrolipoyl dehydrogenase: A4G17_08125; 2-oxoglutarate dehydrogenase E2 component (dihydrolipoamide succinyltransferase): A4G17_08860.
- Malonyl-[acyl-carrier protein] + Hexadecanoyl-[acp] <=> 3-Oxostearoyl-[acp]. Hexadecanoyl-[acp] + Malonyl-[acyl-carrier protein] <=> 3-Oxostearoyl-[acp] + Acyl-carrier protein + CO2 (R07762, EC 2.3.1.41). Catalysed by 3-oxoacyl-[acyl-carrier-protein] synthase I: A4G17_00520.
- 3-Oxostearoyl-[acp] <=> (3R)-3-Hydroxyoctadecanoyl-[acyl-carrier protein]. 3-Oxostearoyl-[acp] + NADPH + H+ <=> (3R)-3-Hydroxyoctadecanoyl-[acyl-carrier protein] + NADP+ (R07763, EC 1.1.1.100). Catalysed by 3-oxoacyl-[acyl-carrier protein] reductase: fabG.
- (3R)-3-Hydroxyoctadecanoyl-[acyl-carrier protein] <=> (2E)-Octadecenoyl-[acp]. (3R)-3-Hydroxyoctadecanoyl-[acyl-carrier protein] <=> (2E)-Octadecenoyl-[acp] + H2O (R07764, EC 2.3.1.-, 4.2.1.-). Catalysed by 3-hydroxyacyl-[acyl-carrier-protein] dehydratase: A4G17_06740.
- (2E)-Octadecenoyl-[acp] <=> Octadecanoyl-[acyl-carrier protein]. (2E)-Octadecenoyl-[acp] + NADH + H+ <=> Octadecanoyl-[acyl-carrier protein] + NAD+ (R07765, EC 1.3.1.9). Catalysed by enoyl-[acyl-carrier protein] reductase I: A4G17_07725.
- CoA <=> Acyl-carrier protein. CoA + Apo-[acyl-carrier protein] <=> Adenosine 3',5'-bisphosphate + Acyl-carrier protein (R01625, EC 2.7.8.-). Catalysed by 4'-phosphopantetheinyl transferase: A4G17_02670.
- Pantetheine 4'-phosphate <=> Dephospho-CoA. Dephospho-CoA + H2O <=> Pantetheine 4'-phosphate + AMP (R03036, EC 3.6.1.9). Catalysed by nucleoside triphosphate diphosphatase: A4G17_08160.
- Butanoyl-CoA <=> Acetoacetyl-CoA. Butanoyl-CoA + Acetoacetate <=> Butanoic acid + Acetoacetyl-CoA (R01365, EC 2.8.3.9). Catalysed by acetate CoA/acetoacetate CoA-transferase alpha subunit: A4G17_03040; acetate CoA/acetoacetate CoA-transferase beta subunit: A4G17_03045.
- Acetoacetyl-CoA <=> Acetoacetate. Acetoacetyl-CoA + Acetate <=> Acetoacetate + Acetyl-CoA (R01359, EC 2.8.3.8). Catalysed by acetate CoA/acetoacetate CoA-transferase alpha subunit: A4G17_03040; acetate CoA/acetoacetate CoA-transferase beta subunit: A4G17_03045.
- (S)-3-Hydroxybutanoyl-CoA <=> (R)-3-Hydroxybutanoyl-CoA (R03276, EC 5.1.2.3). Catalysed by 3-hydroxyacyl-CoA dehydrogenase / enoyl-CoA hydratase / 3-hydroxybutyryl-CoA epimerase: A4G17_05655.
- Propanoyl-CoA <=> Propanoyl phosphate. Propanoyl-CoA + Orthophosphate <=> Propanoyl phosphate + CoA (R00921, EC 2.3.1.8). Catalysed by phosphate acetyltransferase: A4G17_07050.
- Propanoyl-CoA <=> 2-Methylacetoacetyl-CoA. Propanoyl-CoA + Acetyl-CoA <=> CoA + 2-Methylacetoacetyl-CoA (R00927, EC 2.3.1.16). Catalysed by acetyl-CoA acyltransferase: A4G17_05650.
- Fumarate <=> L-Aspartate. L-Aspartate <=> Fumarate + Ammonia (R00490, EC 4.3.1.1). Catalysed by aspartate ammonia-lyase: A4G17_06215.
- L-Glutamate <=> L-Glutamine. L-Glutamine + H2O <=> L-Glutamate + Ammonia (R00256, EC 6.3.5.5). Catalysed by carbamoyl-phosphate synthase large subunit: A4G17_04310; carbamoyl-phosphate synthase small subunit: A4G17_04325.
- L-Glutamate <=> D-Glutamate (R00260, EC 5.1.1.3). Catalysed by glutamate racemase: A4G17_03155.
- L-Glutamate <=> (S)-1-Pyrroline-5-carboxylate. (S)-1-Pyrroline-5-carboxylate + NAD+ + 2 H2O <=> L-Glutamate + NADH + H+ (R00707, EC 1.2.1.88). Catalysed by RHH-type transcriptional regulator, proline utilization regulon repressor / proline dehydrogenase / delta 1-pyrroline-5-carboxylate dehydrogenase: A4G17_03605.
- (4R)-4-Hydroxy-2-oxoglutarate <=> L-erythro-4-Hydroxyglutamate. L-erythro-4-Hydroxyglutamate + 2-Oxoglutarate <=> (4R)-4-Hydroxy-2-oxoglutarate + L-Glutamate (R05052, EC 2.6.1.1). Catalysed by aspartate aminotransferase: A4G17_07445.
- L-erythro-4-Hydroxyglutamate <=> L-1-Pyrroline-3-hydroxy-5-carboxylate. L-1-Pyrroline-3-hydroxy-5-carboxylate + NAD+ + 2 H2O <=> L-erythro-4-Hydroxyglutamate + NADH + H+ (R04444, EC 1.2.1.88). Catalysed by RHH-type transcriptional regulator, proline utilization regulon repressor / proline dehydrogenase / delta 1-pyrroline-5-carboxylate dehydrogenase: A4G17_03605.
- L-erythro-4-Hydroxyglutamate <=> L-1-Pyrroline-3-hydroxy-5-carboxylate. L-1-Pyrroline-3-hydroxy-5-carboxylate + NADP+ + 2 H2O <=> L-erythro-4-Hydroxyglutamate + NADPH + H+ (R04445, EC 1.2.1.88). Catalysed by RHH-type transcriptional regulator, proline utilization regulon repressor / proline dehydrogenase / delta 1-pyrroline-5-carboxylate dehydrogenase: A4G17_03605.
- L-erythro-4-Hydroxyglutamate <=> L-4-Hydroxyglutamate semialdehyde. L-erythro-4-Hydroxyglutamate + NADH + H+ <=> L-4-Hydroxyglutamate semialdehyde + NAD+ + H2O (R05051, EC 1.2.1.88). Catalysed by RHH-type transcriptional regulator, proline utilization regulon repressor / proline dehydrogenase / delta 1-pyrroline-5-carboxylate dehydrogenase: A4G17_03605.
- Glycolaldehyde <=> Glycolate. Glycolaldehyde + NAD+ + H2O <=> Glycolate + NADH + H+ (R01333, EC 1.2.1.21). Catalysed by lactaldehyde dehydrogenase / glycolaldehyde dehydrogenase: A4G17_02210.
- Pyridoxine <=> Pyridoxine phosphate. ATP + Pyridoxine <=> ADP + Pyridoxine phosphate (R01909, EC 2.7.1.35). Catalysed by pyridoxine kinase: A4G17_01655.
- Pyruvate <=> (S)-Lactate. (S)-Lactate + 2 Ferricytochrome c <=> Pyruvate + 2 Ferrocytochrome c + 2 H+ (R00196, EC 1.1.2.3). Catalysed by L-lactate dehydrogenase (cytochrome): lldD (A4G17_02655).
- Acetate <=> Acetyl adenylate. ATP + Acetate <=> Diphosphate + Acetyl adenylate (R00316, EC 6.2.1.1). Catalysed by acetyl-CoA synthetase: A4G17_03360.
- Acetyl adenylate <=> Acetyl-CoA. Acetyl adenylate + CoA <=> AMP + Acetyl-CoA (R00236, EC 6.2.1.1). Catalysed by acetyl-CoA synthetase: A4G17_03360.
- Methylglyoxal <=> Pyruvate. Methylglyoxal + NAD+ + H2O <=> Pyruvate + NADH + H+ (R00203, EC 1.2.1.22). Catalysed by lactaldehyde dehydrogenase / glycolaldehyde dehydrogenase: A4G17_02210.
- Pyruvate <=> Acetyl-CoA. Pyruvate + CoA + NAD+ <=> Acetyl-CoA + CO2 + NADH + H+ (R00209, EC 1.2.1.104). Catalysed by pyruvate dehydrogenase E1 component: A4G17_08135; dihydrolipoyl dehydrogenase: A4G17_08125; pyruvate dehydrogenase E2 component (dihydrolipoyllysine-residue acetyltransferase): aceF (A4G17_08130).
- Pyruvate <=> Acetyl-CoA. Acetyl-CoA + Formate <=> CoA + Pyruvate (R00212, EC 2.3.1.54). Catalysed by formate C-acetyltransferase: A4G17_05165.
- Pyruvate <=> (R)-Lactate. (R)-Lactate + NAD+ <=> Pyruvate + NADH + H+ (R00704, EC 1.1.1.28). Catalysed by D-lactate dehydrogenase: A4G17_09490.
- Pyruvate <=> L-Cysteine. L-Cysteine + H2O <=> Hydrogen sulfide + Pyruvate + Ammonia (R00782, EC 4.4.1.13). Catalysed by cysteine-S-conjugate beta-lyase: A4G17_05685.
- L-Cystine <=> Thiocysteine. L-Cystine + H2O <=> Pyruvate + Ammonia + Thiocysteine (R02408, EC 4.4.1.13). Catalysed by cysteine-S-conjugate beta-lyase: A4G17_05685.
- L-Cysteate <=> 3-Sulfopyruvate. L-Cysteate + 2-Oxoglutarate <=> 3-Sulfopyruvate + L-Glutamate (R02433, EC 2.6.1.1). Catalysed by aspartate aminotransferase: A4G17_07445.
